# Metabolic pathways - Paenibacillus sp. Y412MC10 (part 6 of 8)
KEGG pathway gym01100
Organism: Paenibacillus sp. Y412MC10 (Prokaryotes > Bacteria > Bacilli > Paenibacillus)
Projected from a reference pathway through KEGG orthologs, so not all of it need apply to this organism.

[Further reactions]
* Itaconate <=> Itaconyl-CoA. ATP + Itaconate + CoA <=> ADP + Orthophosphate + Itaconyl-CoA (R02404, EC 6.2.1.5). Catalysed by succinyl-CoA synthetase alpha subunit: GYMC10_4200; succinyl-CoA synthetase beta subunit: GYMC10_4201.
* Glycerone phosphate <=> Methylglyoxal. Glycerone phosphate <=> Methylglyoxal + Orthophosphate (R01016, EC 4.2.3.3). Catalysed by methylglyoxal synthase: GYMC10_2233.
* 2-Deoxy-5-keto-D-gluconic acid 6-phosphate <=> 2-Deoxy-5-keto-D-gluconic acid. 2-Deoxy-5-keto-D-gluconic acid + ATP <=> 2-Deoxy-5-keto-D-gluconic acid 6-phosphate + ADP (R05661, EC 2.7.1.92). Catalysed by 5-dehydro-2-deoxygluconokinase: GYMC10_3674.
* D-Ribulose 5-phosphate <=> D-Ribulose. ATP + D-Ribulose <=> ADP + D-Ribulose 5-phosphate (R01526, EC 2.7.1.16). Catalysed by L-ribulokinase: GYMC10_1641, GYMC10_3789.
* GTP <=> Guanosine 3'-diphosphate 5'-triphosphate. ATP + GTP <=> AMP + Guanosine 3'-diphosphate 5'-triphosphate (R00429, EC 2.7.6.5). Catalysed by GTP diphosphokinase / guanosine-3',5'-bis(diphosphate) 3'-diphosphatase: GYMC10_1573; GTP pyrophosphokinase: GYMC10_3839, GYMC10_4587.
* Guanosine 3',5'-bis(diphosphate) <=> GDP. Guanosine 3',5'-bis(diphosphate) + H2O <=> GDP + Diphosphate (R00336, EC 3.1.7.2). Catalysed by GTP diphosphokinase / guanosine-3',5'-bis(diphosphate) 3'-diphosphatase: GYMC10_1573.
* GDP <=> GTP. GTP + Pyruvate <=> GDP + Phosphoenolpyruvate (R00430, EC 2.7.1.40). Catalysed by pyruvate kinase: GYMC10_1150, GYMC10_4932.
* Guanine <=> GMP. GMP + Diphosphate <=> Guanine + 5-Phospho-alpha-D-ribose 1-diphosphate (R01229, EC 2.4.2.22, 2.4.2.8). Catalysed by hypoxanthine phosphoribosyltransferase: GYMC10_0054; xanthine phosphoribosyltransferase: GYMC10_0727, GYMC10_4563.
* Xanthine <=> Xanthosine 5'-phosphate. Xanthosine 5'-phosphate + Diphosphate <=> Xanthine + 5-Phospho-alpha-D-ribose 1-diphosphate (R02142, EC 2.4.2.22, 2.4.2.8). Catalysed by hypoxanthine phosphoribosyltransferase: GYMC10_0054; xanthine phosphoribosyltransferase: GYMC10_0727, GYMC10_4563.
* Xanthosine 5'-phosphate <=> Xanthosine. Xanthosine 5'-phosphate + H2O <=> Xanthosine + Orthophosphate (R02719, EC 3.1.3.5). Catalysed by 5'-nucleotidase: GYMC10_2518.
* Xanthosine <=> Xanthine. Xanthosine + Orthophosphate <=> Xanthine + alpha-D-Ribose 1-phosphate (R02297, EC 2.4.2.1). Catalysed by purine-nucleoside phosphorylase: GYMC10_2139; purine-nucleoside phosphorylase: GYMC10_5646, GYMC10_6244; purine/pyrimidine-nucleoside phosphorylase: GYMC10_5213.
* dGTP <=> dGMP. dGTP + H2O <=> dGMP + Diphosphate (R01855, EC 3.6.1.-). Catalysed by XTP/dITP diphosphohydrolase: GYMC10_1493.
* dGTP <=> Deoxyguanosine. dGTP + H2O <=> Deoxyguanosine + Triphosphate (R01856, EC 3.1.5.1). Catalysed by dGTPase: GYMC10_5366.
* Deoxyguanosine <=> dGMP. dGMP + H2O <=> Deoxyguanosine + Orthophosphate (R01968, EC 3.1.3.5). Catalysed by 5'-nucleotidase: GYMC10_2518.
* Deoxyguanosine <=> Guanine. Deoxyguanosine + Orthophosphate <=> Guanine + 2-Deoxy-D-ribose 1-phosphate (R01969, EC 2.4.2.1). Catalysed by purine-nucleoside phosphorylase: GYMC10_2139; purine-nucleoside phosphorylase: GYMC10_5646, GYMC10_6244.
* GTP <=> dGTP. GTP + Formate <=> dGTP + CO2 + H2O (R11633, EC 1.1.98.6). Catalysed by ribonucleoside-triphosphate reductase (formate): GYMC10_1586.
* Dihydrofolate <=> Folate. Dihydrofolate + NAD+ <=> Folate + NADH + H+ (R02235, EC 1.5.1.3). Catalysed by dihydrofolate reductase: GYMC10_2406.
* Folate <=> Tetrahydrofolate. Tetrahydrofolate + 2 NAD+ <=> Folate + 2 NADH + 2 H+ (R00937, EC 1.5.1.3). Catalysed by dihydrofolate reductase: GYMC10_2406.
* Tetrahydrofolate <=> 10-Formyltetrahydrofolate. 10-Formyltetrahydrofolate + H2O <=> Formate + Tetrahydrofolate (R00944, EC 3.5.1.10). Catalysed by formyltetrahydrofolate deformylase: GYMC10_5223.
* Folinic acid <=> 5,10-Methenyltetrahydrofolate. ATP + Folinic acid + H+ <=> ADP + Orthophosphate + 5,10-Methenyltetrahydrofolate (R02301, EC 6.3.3.2). Catalysed by 5-formyltetrahydrofolate cyclo-ligase: GYMC10_5304.
* Tetrahydrofolate <=> 10-Formyltetrahydrofolate. L-Methionyl-tRNA + 10-Formyltetrahydrofolate <=> Tetrahydrofolate + N-Formylmethionyl-tRNA (R03940, EC 2.1.2.9). Catalysed by methionyl-tRNA formyltransferase: GYMC10_1951.
* Tetrahydrofolate <=> 5,10-Methenyltetrahydrofolate. 5'-Phosphoribosylglycinamide + 5,10-Methenyltetrahydrofolate + H2O <=> 5'-Phosphoribosyl-N-formylglycinamide + Tetrahydrofolate (R04326, EC 2.1.2.2). Catalysed by phosphoribosylglycinamide formyltransferase 1: GYMC10_0946.
* Folate <=> Tetrahydrofolate. Tetrahydrofolate + 2 NADP+ <=> Folate + 2 NADPH + 2 H+ (R00940, EC 1.5.1.3). Catalysed by dihydrofolate reductase: GYMC10_2406.
* Dihydrofolate <=> Folate. Dihydrofolate + NADP+ <=> Folate + NADPH + H+ (R02236, EC 1.5.1.3). Catalysed by dihydrofolate reductase: GYMC10_2406.
* L-Methionine <=> Methanethiol. O-Acetyl-L-homoserine + Methanethiol <=> L-Methionine + Acetate (R00651, EC 2.5.1.49). Catalysed by O-acetylhomoserine (thiol)-lyase: GYMC10_3110, GYMC10_5587.
* Thiosulfate <=> Sulfite. Thiosulfate + Cyanide ion <=> Sulfite + Thiocyanate (R01931, EC 2.8.1.1). Catalysed by thiosulfate/3-mercaptopyruvate sulfurtransferase: GYMC10_4983, GYMC10_5031.
* P1,P4-Bis(5'-adenosyl)tetraphosphate <=> ADP. P1,P4-Bis(5'-adenosyl)tetraphosphate + H2O <=> 2 ADP (R00125, EC 3.6.1.41). Catalysed by bis(5'-nucleosyl)-tetraphosphatase (symmetrical): GYMC10_1713.
* Adenosine <=> Adenine. Adenosine + Orthophosphate <=> Adenine + alpha-D-Ribose 1-phosphate (R01561, EC 2.4.2.1). Catalysed by purine-nucleoside phosphorylase: GYMC10_2139; purine-nucleoside phosphorylase: GYMC10_5646, GYMC10_6244; purine-nucleoside/S-methyl-5'-thioadenosine phosphorylase / adenosine deaminase: GYMC10_1827; purine/pyrimidine-nucleoside phosphorylase: GYMC10_5213.
* AMP <=> Adenine. AMP + Diphosphate <=> Adenine + 5-Phospho-alpha-D-ribose 1-diphosphate (R00190, EC 2.4.2.7). Catalysed by adenine phosphoribosyltransferase: GYMC10_1571.
* dATP <=> dADP. dATP + Pyruvate <=> dADP + Phosphoenolpyruvate (R01138, EC 2.7.1.40). Catalysed by pyruvate kinase: GYMC10_1150, GYMC10_4932.
* dADP <=> dAMP. ATP + dAMP <=> ADP + dADP (R01547, EC 2.7.4.3). Catalysed by adenylate kinase: GYMC10_5727.
* dAMP <=> Deoxyadenosine. dAMP + H2O <=> Deoxyadenosine + Orthophosphate (R02088, EC 3.1.3.5). Catalysed by 5'-nucleotidase: GYMC10_2518.
* Deoxyadenosine <=> Adenine. Deoxyadenosine + Orthophosphate <=> Adenine + 2-Deoxy-D-ribose 1-phosphate (R02557, EC 2.4.2.1). Catalysed by purine-nucleoside phosphorylase: GYMC10_2139; purine-nucleoside phosphorylase: GYMC10_5646, GYMC10_6244.
* ATP <=> dATP. ATP + Formate <=> dATP + CO2 + H2O (R11634, EC 1.1.98.6). Catalysed by ribonucleoside-triphosphate reductase (formate): GYMC10_1586.
* Methanesulfonic acid <=> Sulfite. Methanesulfonic acid + Reduced FMN + Oxygen <=> FMN + Sulfite + H2O + Formaldehyde (R10206, EC 1.14.14.34, 1.14.14.5). Catalysed by FMN reductase: GYMC10_0654, GYMC10_3089; alkanesulfonate monooxygenase: GYMC10_1063.
* L-Methionine <=> L-Methionine S-oxide. L-Methionine + Thioredoxin disulfide + H2O <=> L-Methionine S-oxide + Thioredoxin (R02025, EC 1.8.4.14). Catalysed by L-methionine (R)-S-oxide reductase: GYMC10_0822.
* Cob(I)yrinate a,c diamide <=> Adenosyl cobyrinate a,c diamide. Cob(I)yrinate a,c diamide + ATP <=> Adenosyl cobyrinate a,c diamide + Triphosphate (R05220, EC 2.5.1.17). Catalysed by cob(I)alamin adenosyltransferase: GYMC10_5114.
* 1-(5'-Phosphoribosyl)-5-amino-4-imidazolecarboxamide <=> 5-Amino-4-imidazolecarboxyamide. 1-(5'-Phosphoribosyl)-5-amino-4-imidazolecarboxamide + Diphosphate <=> 5-Amino-4-imidazolecarboxyamide + 5-Phospho-alpha-D-ribose 1-diphosphate (R04378, EC 2.4.2.7). Catalysed by adenine phosphoribosyltransferase: GYMC10_1571.
* Hypoxanthine <=> Adenine. Adenine + H2O <=> Hypoxanthine + Ammonia (R01244, EC 3.5.4.2). Catalysed by adenine deaminase: GYMC10_6021.
* Hypoxanthine <=> Deoxyinosine. Deoxyinosine + Orthophosphate <=> Hypoxanthine + 2-Deoxy-D-ribose 1-phosphate (R02748, EC 2.4.2.1). Catalysed by purine-nucleoside phosphorylase: GYMC10_2139; purine-nucleoside phosphorylase: GYMC10_5646, GYMC10_6244.
* IMP <=> Hypoxanthine. IMP + Diphosphate <=> Hypoxanthine + 5-Phospho-alpha-D-ribose 1-diphosphate (R01132, EC 2.4.2.8). Catalysed by hypoxanthine phosphoribosyltransferase: GYMC10_0054.
* Dimethylallyl diphosphate <=> tRNA containing 6-isopentenyladenosine. Dimethylallyl diphosphate + tRNA adenine <=> Diphosphate + tRNA containing 6-isopentenyladenosine (R01122, EC 2.5.1.75). Catalysed by tRNA dimethylallyltransferase: GYMC10_2352.
* 3-Methyl-2-oxobutanoic acid <=> [Dihydrolipoyllysine-residue (2-methylpropanoyl)transferase] S-(2-methylpropanoyl)dihydrolipoyllysine. 3-Methyl-2-oxobutanoic acid + Enzyme N6-(lipoyl)lysine <=> [Dihydrolipoyllysine-residue (2-methylpropanoyl)transferase] S-(2-methylpropanoyl)dihydrolipoyllysine + CO2 (R01701, EC 1.2.4.4). Catalysed by 2-oxoisovalerate dehydrogenase E1 component subunit alpha: GYMC10_2125; 2-oxoisovalerate dehydrogenase E1 component subunit beta: GYMC10_2126.
* 2-Oxobutanoate <=> Propanoyl-CoA. 2 Oxidized ferredoxin + 2-Oxobutanoate + CoA <=> 2 Reduced ferredoxin + Propanoyl-CoA + CO2 + 2 H+ (R01199, EC 1.2.7.1). Catalysed by pyruvate ferredoxin oxidoreductase alpha subunit: GYMC10_1001; pyruvate ferredoxin oxidoreductase gamma subunit: GYMC10_1000.
* 2-Oxobutanoate <=> Propanoyl-CoA. 2-Oxobutanoate + CoA <=> Propanoyl-CoA + Formate (R06987, EC 2.3.1.54). Catalysed by formate C-acetyltransferase: GYMC10_2064.
* 2-Oxobutanoate <=> 2-(alpha-Hydroxypropyl)thiamine diphosphate. 2-Oxobutanoate + Thiamin diphosphate <=> 2-(alpha-Hydroxypropyl)thiamine diphosphate + CO2 (R10996, EC 1.2.4.4). Catalysed by 2-oxoisovalerate dehydrogenase E1 component subunit alpha: GYMC10_2125; 2-oxoisovalerate dehydrogenase E1 component subunit beta: GYMC10_2126.
* 2-(alpha-Hydroxypropyl)thiamine diphosphate <=> Enzyme N6-(S-propyldihydrolipoyl)lysine. 2-(alpha-Hydroxypropyl)thiamine diphosphate + Enzyme N6-(lipoyl)lysine <=> Enzyme N6-(S-propyldihydrolipoyl)lysine + Thiamin diphosphate (R10997, EC 1.2.4.4). Catalysed by 2-oxoisovalerate dehydrogenase E1 component subunit alpha: GYMC10_2125; 2-oxoisovalerate dehydrogenase E1 component subunit beta: GYMC10_2126.
* (S)-3-Methyl-2-oxopentanoic acid <=> [Dihydrolipoyllysine-residue (2-methylpropanoyl)transferase] S-(2-methylbutanoyl)dihydrolipoyllysine. (S)-3-Methyl-2-oxopentanoic acid + Enzyme N6-(lipoyl)lysine <=> [Dihydrolipoyllysine-residue (2-methylpropanoyl)transferase] S-(2-methylbutanoyl)dihydrolipoyllysine + CO2 (R04225, EC 1.2.4.4). Catalysed by 2-oxoisovalerate dehydrogenase E1 component subunit alpha: GYMC10_2125; 2-oxoisovalerate dehydrogenase E1 component subunit beta: GYMC10_2126.
* (S)-2-Methylbutanoyl-CoA <=> [Dihydrolipoyllysine-residue (2-methylpropanoyl)transferase] S-(2-methylbutanoyl)dihydrolipoyllysine. (S)-2-Methylbutanoyl-CoA + Enzyme N6-(dihydrolipoyl)lysine <=> CoA + [Dihydrolipoyllysine-residue (2-methylpropanoyl)transferase] S-(2-methylbutanoyl)dihydrolipoyllysine (R03174, EC 2.3.1.168). Catalysed by 2-oxoisovalerate dehydrogenase E2 component (dihydrolipoyl transacylase): GYMC10_2127.
* alpha-D-Glucose <=> D-Fructose (R00878, EC 5.3.1.5). Catalysed by xylose isomerase: GYMC10_5578.
* D-Fructose <=> D-Fructose 6-phosphate. ATP + D-Fructose <=> ADP + D-Fructose 6-phosphate (R00760, EC 2.7.1.4). Catalysed by fructokinase: GYMC10_2583, GYMC10_4214, GYMC10_5109.
* D-Fructose 1-phosphate <=> Glycerone phosphate. D-Fructose 1-phosphate <=> Glycerone phosphate + D-Glyceraldehyde (R02568, EC 4.1.2.13). Catalysed by fructose-bisphosphate aldolase, class II: GYMC10_0127.
* D-Fructose 1-phosphate <=> D-Fructose 1,6-bisphosphate. ATP + D-Fructose 1-phosphate <=> ADP + D-Fructose 1,6-bisphosphate (R13203, EC 2.7.1.56). Catalysed by 1-phosphofructokinase: GYMC10_5053.
* D-Mannose <=> D-Mannose 6-phosphate. Protein N(pi)-phospho-L-histidine + D-Mannose <=> Protein histidine + D-Mannose 6-phosphate (R02630, EC 2.7.1.191). Catalysed by mannose PTS system EIIBCA component: GYMC10_1141.
* D-Fructose <=> D-Fructose 1-phosphate. Protein N(pi)-phospho-L-histidine + D-Fructose <=> Protein histidine + D-Fructose 1-phosphate (R03232, EC 2.7.1.202). Catalysed by fructose PTS system EIIBC or EIIC component: GYMC10_5052.
* alpha-D-Glucose <=> beta-D-Glucose (R01602, EC 5.1.3.3). Catalysed by aldose 1-epimerase: GYMC10_1294, GYMC10_4289, GYMC10_4785, GYMC10_5484.
* beta-D-Glucose <=> beta-D-Glucose 6-phosphate. ATP + beta-D-Glucose <=> ADP + beta-D-Glucose 6-phosphate (R01600, EC 2.7.1.2). Catalysed by glucokinase: GYMC10_0179, GYMC10_1396, GYMC10_3930.
* alpha-D-Glucose 6-phosphate <=> alpha-D-Glucose. Protein N(pi)-phospho-L-histidine + D-Glucose <=> Protein histidine + alpha-D-Glucose 6-phosphate (R02738, EC 2.7.1.199). Catalysed by sugar PTS system EIIA component: GYMC10_4038; glucose PTS system EIICBA or EIICB component: GYMC10_1623, GYMC10_1911.
* CTP <=> CMP. CTP + H2O <=> CMP + Diphosphate (R00515, EC 3.6.1.-). Catalysed by nucleoside triphosphate pyrophosphatase: GYMC10_1530.
* CMP <=> Cytidine. CMP + H2O <=> Cytidine + Orthophosphate (R00511, EC 3.1.3.5). Catalysed by 5'-nucleotidase: GYMC10_2518.
* Cytidine <=> Uridine. Cytidine + H2O <=> Uridine + Ammonia (R01878, EC 3.5.4.5). Catalysed by cytidine deaminase: GYMC10_1766.
* Uracil <=> Cytosine. Cytosine + H2O <=> Uracil + Ammonia (R00974, EC 3.5.4.1). Catalysed by cytosine/creatinine deaminase: GYMC10_3398.
* Cytidine <=> Cytosine. Cytidine + Orthophosphate <=> Cytosine + alpha-D-Ribose 1-phosphate (R02296, EC 2.4.2.2). Catalysed by pyrimidine-nucleoside phosphorylase: GYMC10_5645; purine/pyrimidine-nucleoside phosphorylase: GYMC10_5213.
* CMP <=> Cytidine. ATP + Cytidine <=> ADP + CMP (R00513, EC 2.7.1.48). Catalysed by uridine kinase: GYMC10_0436, GYMC10_4001.
* CMP <=> Cytidine. UTP + Cytidine <=> UDP + CMP (R00516). Catalysed by uridine kinase: GYMC10_0436, GYMC10_4001.
* CMP <=> Cytidine. GTP + Cytidine <=> GDP + CMP (R00517, EC 2.7.1.48). Catalysed by uridine kinase: GYMC10_0436, GYMC10_4001.
* CMP <=> Cytidine. dATP + Cytidine <=> dADP + CMP (R01548). Catalysed by uridine kinase: GYMC10_0436, GYMC10_4001.
* CMP <=> Cytidine. dGTP + Cytidine <=> dGDP + CMP (R02091). Catalysed by uridine kinase: GYMC10_0436, GYMC10_4001.
* CMP <=> Cytidine. dCTP + Cytidine <=> dCDP + CMP (R02371). Catalysed by uridine kinase: GYMC10_0436, GYMC10_4001.
* CMP <=> Cytidine. dUTP + Cytidine <=> dUDP + CMP (R02372). Catalysed by uridine kinase: GYMC10_0436, GYMC10_4001.
* CDP <=> CMP. ATP + CMP <=> ADP + CDP (R00512, EC 2.7.4.25). Catalysed by CMP/dCMP kinase: GYMC10_2181.
* dUDP <=> dUMP. ATP + dUMP <=> ADP + dUDP (R02098, EC 2.7.4.9). Catalysed by dTMP kinase: GYMC10_0014.
* dUMP <=> dCMP. dCMP + H2O <=> dUMP + Ammonia (R01663, EC 3.5.4.12). Catalysed by dCMP deaminase: GYMC10_1724.
* dUTP <=> UTP. UTP + Formate <=> dUTP + CO2 + H2O (R11635, EC 1.1.98.6). Catalysed by ribonucleoside-triphosphate reductase (formate): GYMC10_1586.
* CTP <=> dCTP. CTP + Formate <=> dCTP + CO2 + H2O (R11636, EC 1.1.98.6). Catalysed by ribonucleoside-triphosphate reductase (formate): GYMC10_1586.
* L-Serine <=> D-Serine (R00589, EC 5.1.1.10). Catalysed by amino-acid racemase: GYMC10_3594.
* L-Serine <=> Dehydroalanine. L-Serine <=> Dehydroalanine + H2O (R00590, EC 4.3.1.17). Catalysed by L-serine dehydratase: GYMC10_0511, GYMC10_0512.
* L-Serine <=> 5,10-Methylenetetrahydromethanopterin. L-Serine + 5,6,7,8-Tetrahydromethanopterin <=> 5,10-Methylenetetrahydromethanopterin + Glycine + H2O (R09099, EC 2.1.2.1). Catalysed by glycine hydroxymethyltransferase: GYMC10_5917.
* Chitin <=> N-Acetyl-D-glucosamine. Chitin + H2O <=> N-Acetyl-D-glucosamine + Chitin (R01206, EC 3.2.1.14). Catalysed by chitinase: GYMC10_3764, GYMC10_5679, GYMC10_6046, GYMC10_6054, GYMC10_6214.
* Chitin <=> Chitobiose. Chitin + H2O <=> Chitobiose + Chitin (R02334, EC 3.2.1.14). Catalysed by chitinase: GYMC10_3764, GYMC10_5679, GYMC10_6046, GYMC10_6054, GYMC10_6214.
* Chitobiose <=> N-Acetyl-D-glucosamine. Chitobiose + H2O <=> 2 N-Acetyl-D-glucosamine (R00022, EC 3.2.1.52). Catalysed by beta-N-acetylhexosaminidase: GYMC10_2071, GYMC10_3982; hexosaminidase: GYMC10_0337, GYMC10_1877, GYMC10_3181.
* Uroporphyrinogen I <=> Coproporphyrinogen I. Uroporphyrinogen I <=> Coproporphyrinogen I + 4 CO2 (R04972, EC 4.1.1.37). Catalysed by uroporphyrinogen decarboxylase: GYMC10_4627.
* Heme <=> Heme O. Heme + H2O + trans,trans-Farnesyl diphosphate <=> Heme O + Diphosphate (R07411, EC 2.5.1.141). Catalysed by heme o synthase: GYMC10_5480.
* Heme O <=> Heme A. Heme O + H2O + 2 Acceptor <=> Heme A + 2 Reduced acceptor (R07412, EC 1.17.99.9). Catalysed by heme a synthase: GYMC10_5467.
* Hydroxyproline <=> L-1-Pyrroline-3-hydroxy-5-carboxylate. Hydroxyproline + NAD+ <=> L-1-Pyrroline-3-hydroxy-5-carboxylate + NADH + H+ (R03291, EC 1.5.1.2). Catalysed by pyrroline-5-carboxylate reductase: GYMC10_2268.
* Hydroxyproline <=> L-1-Pyrroline-3-hydroxy-5-carboxylate. Hydroxyproline + NADP+ <=> L-1-Pyrroline-3-hydroxy-5-carboxylate + NADPH + H+ (R03293, EC 1.5.1.2). Catalysed by pyrroline-5-carboxylate reductase: GYMC10_2268.
* alpha-D-Ribose 1-phosphate <=> D-Ribose 5-phosphate (R01057, EC 5.4.2.2, 5.4.2.7). Catalysed by phosphoglucomutase: GYMC10_0581, GYMC10_5894; phosphopentomutase: GYMC10_5647.
* UMP <=> UTP. UTP + H2O <=> UMP + Diphosphate (R00662, EC 3.6.1.-). Catalysed by nucleoside triphosphate pyrophosphatase: GYMC10_1530.
* UMP <=> Uridine. UMP + H2O <=> Uridine + Orthophosphate (R00963, EC 3.1.3.5). Catalysed by 5'-nucleotidase: GYMC10_2518.
* UMP <=> Uracil. UMP + Diphosphate <=> Uracil + 5-Phospho-alpha-D-ribose 1-diphosphate (R00966, EC 2.4.2.9). Catalysed by uracil phosphoribosyltransferase: GYMC10_5916; pyrimidine operon attenuation protein / uracil phosphoribosyltransferase: GYMC10_1841.
* UMP <=> Uridine. UTP + Uridine <=> UDP + UMP (R00967). Catalysed by uridine kinase: GYMC10_0436, GYMC10_4001.
* UMP <=> Uridine. GTP + Uridine <=> GDP + UMP (R00968, EC 2.7.1.48). Catalysed by uridine kinase: GYMC10_0436, GYMC10_4001.
* UMP <=> Uridine. ITP + Uridine <=> IDP + UMP (R00970). Catalysed by uridine kinase: GYMC10_0436, GYMC10_4001.
* UMP <=> Uridine. dGTP + Uridine <=> dGDP + UMP (R01880). Catalysed by uridine kinase: GYMC10_0436, GYMC10_4001.
* UMP <=> Uridine. dTTP + Uridine <=> dTDP + UMP (R02097). Catalysed by uridine kinase: GYMC10_0436, GYMC10_4001.
* UMP <=> Uridine. dCTP + Uridine <=> dCDP + UMP (R02327). Catalysed by uridine kinase: GYMC10_0436, GYMC10_4001.
* UMP <=> Uridine. dUTP + Uridine <=> dUDP + UMP (R02332). Catalysed by uridine kinase: GYMC10_0436, GYMC10_4001.
* Thiamin diphosphate <=> Thiamin monophosphate. Thiamin diphosphate + H2O <=> Thiamin monophosphate + Orthophosphate (R00615, EC 3.6.1.15, 3.6.1.-). Catalysed by nucleoside-triphosphatase: GYMC10_4490; ribosome biogenesis GTPase / thiamine phosphate phosphatase: GYMC10_1956, GYMC10_3349, GYMC10_5999.
* Thiamin diphosphate <=> Thiamin triphosphate. Thiamin diphosphate + ADP <=> Thiamin triphosphate + AMP (R11319, EC 2.7.4.3). Catalysed by adenylate kinase: GYMC10_5727.
* Inositol 1-phosphate <=> myo-Inositol. Inositol 1-phosphate + H2O <=> myo-Inositol + Orthophosphate (R01185, EC 3.1.3.25). Catalysed by myo-inositol-1(or 4)-monophosphatase: GYMC10_0871.
* myo-Inositol <=> 2,4,6/3,5-Pentahydroxycyclohexanone. myo-Inositol + NAD+ <=> 2,4,6/3,5-Pentahydroxycyclohexanone + NADH + H+ (R01183, EC 1.1.1.18). Catalysed by myo-inositol 2-dehydrogenase / D-chiro-inositol 1-dehydrogenase: GYMC10_1980, GYMC10_3672, GYMC10_4298.
* 2,4,6/3,5-Pentahydroxycyclohexanone <=> 3D-3,5/4-Trihydroxycyclohexane-1,2-dione. 2,4,6/3,5-Pentahydroxycyclohexanone <=> 3D-3,5/4-Trihydroxycyclohexane-1,2-dione + H2O (R02782, EC 4.2.1.44). Catalysed by inosose dehydratase: GYMC10_3675.
* 3D-3,5/4-Trihydroxycyclohexane-1,2-dione <=> 5-Deoxy-D-glucuronate. 3D-3,5/4-Trihydroxycyclohexane-1,2-dione + H2O <=> 5-Deoxy-D-glucuronate (R08603, EC 3.7.1.22). Catalysed by 3D-(3,5/4)-trihydroxycyclohexane-1,2-dione acylhydrolase (decyclizing): GYMC10_3676.
* 5-Deoxy-D-glucuronate <=> 2-Deoxy-5-keto-D-gluconic acid (R08503, EC 5.3.1.30). Catalysed by 5-deoxy-glucuronate isomerase: GYMC10_3671.
* Links Menaquinol and Menaquinone. 2 Menaquinol + Oxygen + n H+ <=> 2 Menaquinone + 2 H2O + n H+ (R09492, EC 7.1.1.5). Catalysed by cytochrome aa3-600 menaquinol oxidase subunit II: GYMC10_2496; cytochrome aa3-600 menaquinol oxidase subunit I: GYMC10_2495; cytochrome aa3-600 menaquinol oxidase subunit III: GYMC10_2494; cytochrome aa3-600 menaquinol oxidase subunit IV: GYMC10_2493.
* Menaquinone <=> Menaquinol. Menaquinone + H+ + NADH <=> Menaquinol + NAD+ (R02964, EC 1.6.5.2). Catalysed by NAD(P)H dehydrogenase (quinone): GYMC10_6022; NAD(P)H dehydrogenase (quinone): GYMC10_4822.
* Links Ubiquinol and Ubiquinone. 2 Ubiquinol + Oxygen + 4 H+ <=> 2 Ubiquinone + 2 H2O + 4 H+ (R11325, EC 7.1.1.7). Catalysed by cytochrome bd ubiquinol oxidase subunit I: GYMC10_3514, GYMC10_5570, GYMC10_6020; cytochrome bd ubiquinol oxidase subunit II: GYMC10_3513, GYMC10_5569, GYMC10_6019.
* meso-2,6-Diaminoheptanedioate <=> UDP-N-acetylmuramoyl-L-alanyl-gamma-D-glutamyl-meso-2,6-diaminopimelate. ATP + UDP-N-acetylmuramoyl-L-alanyl-D-glutamate + meso-2,6-Diaminoheptanedioate <=> ADP + Orthophosphate + UDP-N-acetylmuramoyl-L-alanyl-gamma-D-glutamyl-meso-2,6-diaminopimelate (R02788, EC 6.3.2.13). Catalysed by UDP-N-acetylmuramoyl-L-alanyl-D-glutamate--2,6-diaminopimelate ligase: GYMC10_1812, GYMC10_3943.
* UDP-N-acetylmuramoyl-L-alanyl-gamma-D-glutamyl-meso-2,6-diaminopimelate <=> UDP-N-acetylmuramoyl-L-alanyl-D-glutamyl-6-carboxy-L-lysyl-D-alanyl-D-alanine. ATP + UDP-N-acetylmuramoyl-L-alanyl-gamma-D-glutamyl-meso-2,6-diaminopimelate + D-Alanyl-D-alanine <=> ADP + Orthophosphate + UDP-N-acetylmuramoyl-L-alanyl-D-glutamyl-6-carboxy-L-lysyl-D-alanyl-D-alanine (R04617, EC 6.3.2.10). Catalysed by UDP-N-acetylmuramoyl-tripeptide--D-alanyl-D-alanine ligase: GYMC10_1813.
* UDP-N-acetylmuramoyl-L-alanyl-D-glutamyl-6-carboxy-L-lysyl-D-alanyl-D-alanine <=> Undecaprenyl-diphospho-N-acetylmuramoyl-L-alanyl-D-glutamyl-meso-2,6-diaminopimeloyl-D-alanyl-D-alanine. UDP-N-acetylmuramoyl-L-alanyl-D-glutamyl-6-carboxy-L-lysyl-D-alanyl-D-alanine + di-trans,poly-cis-Undecaprenyl phosphate <=> UMP + Undecaprenyl-diphospho-N-acetylmuramoyl-L-alanyl-D-glutamyl-meso-2,6-diaminopimeloyl-D-alanyl-D-alanine (R05630, EC 2.7.8.13). Catalysed by phospho-N-acetylmuramoyl-pentapeptide-transferase: GYMC10_1814, GYMC10_2515.
* Undecaprenyl-diphospho-N-acetylmuramoyl-L-alanyl-D-glutamyl-meso-2,6-diaminopimeloyl-D-alanyl-D-alanine <=> Undecaprenyl-diphospho-N-acetylmuramoyl-(N-acetylglucosamine)-L-alanyl-D-glutamyl-meso-2,6-diaminopimeloyl-D-alanyl-D-alanine. Undecaprenyl-diphospho-N-acetylmuramoyl-L-alanyl-D-glutamyl-meso-2,6-diaminopimeloyl-D-alanyl-D-alanine + UDP-N-acetyl-alpha-D-glucosamine <=> Undecaprenyl-diphospho-N-acetylmuramoyl-(N-acetylglucosamine)-L-alanyl-D-glutamyl-meso-2,6-diaminopimeloyl-D-alanyl-D-alanine + UDP (R05032, EC 2.4.1.227). Catalysed by UDP-N-acetylglucosamine--N-acetylmuramyl-(pentapeptide) pyrophosphoryl-undecaprenol N-acetylglucosamine transferase: GYMC10_1817.
* Sucrose <=> D-Glucose + D-Fructose. Sucrose + H2O <=> D-Fructose + D-Glucose (R00801, EC 3.2.1.20, 3.2.1.26). Catalysed by alpha-glucosidase: GYMC10_0693; beta-fructofuranosidase: GYMC10_2573, GYMC10_2582, GYMC10_3869.
* alpha,alpha-Trehalose <=> D-Glucose. alpha,alpha-Trehalose + Orthophosphate <=> D-Glucose + beta-D-Glucose 1-phosphate (R02727, EC 2.4.1.64). Catalysed by alpha,alpha-trehalose phosphorylase: GYMC10_0477.
* alpha,alpha'-Trehalose 6-phosphate <=> D-Glucose. H2O + alpha,alpha'-Trehalose 6-phosphate <=> D-Glucose + D-Glucose 6-phosphate (R00837, EC 3.2.1.93). Catalysed by trehalose-6-phosphate hydrolase: GYMC10_2700.
* Cellobiose <=> D-Glucose. Cellobiose + H2O <=> 2 D-Glucose (R00306, EC 3.2.1.21). Catalysed by beta-glucosidase: GYMC10_0313, GYMC10_0390, GYMC10_0484, GYMC10_1872, GYMC10_2809, GYMC10_3155, GYMC10_5947.
* Cellulose <=> Cellodextrin. Cellulose + H2O <=> Cellulose + Cellodextrin (R11307, EC 3.2.1.4). Catalysed by endoglucanase: GYMC10_0533, GYMC10_1332.
* Cellodextrin <=> Cellobiose. Cellodextrin + (n-2) H2O <=> (n-2) D-Glucose + Cellobiose (R02887, EC 3.2.1.21). Catalysed by beta-glucosidase: GYMC10_0313, GYMC10_0390, GYMC10_0484, GYMC10_1872, GYMC10_2809, GYMC10_3155, GYMC10_5947.
* Cellodextrin <=> Cellobiose (R11308, EC 3.2.1.4). Catalysed by endoglucanase: GYMC10_0533, GYMC10_1332.
* beta-D-Glucoside <=> D-Glucose. beta-D-Glucoside + H2O <=> D-Glucose + ROH (R03527, EC 3.2.1.21). Catalysed by beta-glucosidase: GYMC10_0313, GYMC10_0390, GYMC10_0484, GYMC10_1872, GYMC10_2809, GYMC10_3155, GYMC10_5947.
* D-Glucuronolactone <=> D-Glucarate. D-Glucuronolactone + NAD+ + 2 H2O <=> D-Glucarate + NADH + H+ (R02957, EC 1.2.1.3). Catalysed by aldehyde dehydrogenase (NAD+): GYMC10_5434.
* 2,5-Dioxopentanoate <=> 2-Oxoglutarate. 2,5-Dioxopentanoate + NAD+ + H2O <=> 2-Oxoglutarate + NADH + H+ (R11768, EC 1.2.1.-). Catalysed by alpha-ketoglutaric semialdehyde dehydrogenase: GYMC10_3269.
* L-Xylulose <=> L-Xylulose 1-phosphate. ATP + L-Xylulose <=> ADP + L-Xylulose 1-phosphate (R01902, EC 2.7.1.5). Catalysed by rhamnulokinase: GYMC10_3922, GYMC10_3950.
* L-Arabinose <=> L-Ribulose (R01761, EC 5.3.1.4). Catalysed by L-arabinose isomerase: GYMC10_1638.
* O-Succinyl-L-homoserine <=> 2-Oxobutanoate. O-Succinyl-L-homoserine + H2O <=> 2-Oxobutanoate + Succinate + Ammonia (R00999, EC 2.5.1.48). Catalysed by cystathionine gamma-synthase: GYMC10_5105.
* O-Succinyl-L-homoserine <=> L-Homocysteine. O-Succinyl-L-homoserine + Hydrogen sulfide <=> L-Homocysteine + Succinate (R01288, EC 2.5.1.48). Catalysed by cystathionine gamma-synthase: GYMC10_5105.
* Adenosyl cobyrinate hexaamide <=> Adenosyl cobinamide. Adenosyl cobyrinate hexaamide + (R)-1-Aminopropan-2-ol <=> Adenosyl cobinamide + H2O (R05226, EC 3.5.1.90). Catalysed by adenosylcobinamide hydrolase: GYMC10_5189.
* Indole-3-acetaldehyde <=> Indole-3-acetate. Indole-3-acetaldehyde + NAD+ + H2O <=> Indole-3-acetate + NADH + H+ (R02678, EC 1.2.1.3). Catalysed by aldehyde dehydrogenase (NAD+): GYMC10_5434.
* (Indol-3-yl)acetamide <=> Indole-3-acetate. (Indol-3-yl)acetamide + H2O <=> Indole-3-acetate + Ammonia (R03096, EC 3.5.1.4). Catalysed by amidase: GYMC10_2984, GYMC10_3900, GYMC10_6044.
* 3-Hydroxyanthranilate <=> Cinnavalininate. 2 3-Hydroxyanthranilate + 4 Oxygen <=> Cinnavalininate + 2 Superoxide + 2 Hydrogen peroxide + 2 H+ (R02670, EC 1.11.1.6). Catalysed by catalase: GYMC10_3205, GYMC10_3638, GYMC10_5981, GYMC10_6004.
* Nicotinate D-ribonucleotide <=> Nicotinate. Nicotinate D-ribonucleotide + Diphosphate + ADP + Orthophosphate <=> Nicotinate + 5-Phospho-alpha-D-ribose 1-diphosphate + ATP + H2O + H+ (R01724, EC 6.3.4.21). Catalysed by nicotinate phosphoribosyltransferase: GYMC10_4097.
* Nicotinate D-ribonucleotide <=> Nicotinate D-ribonucleoside. Nicotinate D-ribonucleotide + H2O <=> Nicotinate D-ribonucleoside + Orthophosphate (R03346, EC 3.1.3.5). Catalysed by 5'-nucleotidase: GYMC10_2518.
* Nicotinate D-ribonucleoside <=> Nicotinate. Nicotinate D-ribonucleoside + Orthophosphate <=> Nicotinate + alpha-D-Ribose 1-phosphate + H+ (R02295, EC 2.4.2.1). Catalysed by purine-nucleoside phosphorylase: GYMC10_2139; purine-nucleoside phosphorylase: GYMC10_5646, GYMC10_6244.
* NAD+ <=> NADP+. ATP + NAD+ <=> ADP + NADP+ (R00104, EC 2.7.1.23). Catalysed by NAD+ kinase: GYMC10_5493.
* NAD+ <=> Nicotinamide. NAD+ + Histone N6-acetyl-L-lysine + H2O <=> Nicotinamide + Histone-L-lysine + O-Acetyl-ADP-ribose + H+ (R10633, EC 2.3.1.286). Catalysed by NAD-dependent protein deacetylase/lipoamidase: GYMC10_1613.
